Citric Acid Cycle in an organism or community that the file does not name
Subsystem of MegaModel for ASV00082;seqs=402005;samples=650 from 1 members (ModelSEED/MicrobiomeNotebooks), a genome-scale metabolic model of an organism or community that the file does not name. It holds 7 reactions and 7 genes.
The model file names no subsystems; reactions are grouped by the subsystem or pathway that their identifiers have in BiGG, VMH, KEGG or MetaCyc, so a group may be only a fragment of its pathway.

1. Oxaloacetate synthase, reversible, EC 2.3.3.1, 2.3.3.3, 4.1.3.7
   Citrate + CoA + H+ ⇌ Acetyl-CoA + H2O + Oxaloacetate  (cytosol)
   Genes: BN3261_RS03525 or BN3261_RS07060

2. Malate Dehydrogenase, EC 1.1.1.299, 1.1.1.37
   L-malate + NAD+ ⇌ H+ + NADH + Oxaloacetate  (cytosol)
   Genes: BN3261_RS15580

3. phosphoenolpyruvate carboxykinase, EC 4.1.1.49
   ATP + Oxaloacetate ⇌ ADP + CO2 + Phosphoenolpyruvate  (cytosol)
   Genes: BN3261_RS16435

4. fumarate reductase, EC 1.3.99.1
   Fumarate + Menaquinol 8 → Menaquinone 8 + Succinate  (cytosol)
   Genes: unknown genes and BN3261_RS15215

5. succinate dehydrogenase, EC 1.3.5.2
   FAD + Succinate ⇌ FADH2 + Fumarate  (cytosol)
   Genes: BN3261_RS15215

6. fumarate reductase, EC 1.3.99.1
   2-Demethylmenaquinol 8 + Fumarate → 2-Demethylmenaquinone 8 + Succinate  (cytosol)
   Genes: unknown genes and BN3261_RS15215 and unknown genes

7. Fumarase, EC 4.2.1.2
   Fumarate + H2O ⇌ L-malate  (cytosol)
   Genes: BN3261_RS04750 or BN3261_RS04755